Model Exported from COBRA Toolbox (emilpaulitz/PCM), a genome-scale metabolic model of an organism or community that the file does not name: subsystems with one or two reactions (part 1 of 3)

MetaCyc:L-glutamate biosynthesis V
1. L-glutamate:ferredoxin oxidoreductase (transaminating) (R00021), EC 1.4.7.1
   alpha-Ketoglutarate, 2-Oxoglutarate + Glutamine + 2 H+, proton + 2 Reduced ferredoxin → 2 Glutamate + 2 Oxidized ferredoxin  (chloroplast)
   Genes: LOC102580516 or lcl_NW_006239051.1_prot_XP_006350562.1_15651 or lcl_NW_006239051.1_prot_XP_015165627.1_15650 or lcl_NW_006239051.1_prot_XP_015165628.1_15652 or lcl_NW_006239379.1_prot_XP_006363768.1_32156

MetaCyc:ammonia assimilation cycle II
1. L-glutamate:ferredoxin oxidoreductase (transaminating) (R00021), EC 1.4.7.1
   alpha-Ketoglutarate, 2-Oxoglutarate + Glutamine + 2 H+, proton + 2 Reduced ferredoxin → 2 Glutamate + 2 Oxidized ferredoxin  (chloroplast)
   Genes: LOC102580516 or lcl_NW_006239051.1_prot_XP_006350562.1_15651 or lcl_NW_006239051.1_prot_XP_015165627.1_15650 or lcl_NW_006239051.1_prot_XP_015165628.1_15652 or lcl_NW_006239379.1_prot_XP_006363768.1_32156
2. Gln synthetase (GlnS_h), EC 6.3.1.2
   Adenosine 5-triphosphate + Ammonia + Glutamate → Adenosine 5-diphosphate + Orthophosphate + Glutamine + H+, proton  (chloroplast)
   Genes: LOC102603663 or lcl_NW_006238936.1_prot_NP_001275177.1_1794 or lcl_NW_006239010.1_prot_XP_006346760.1_10915 or lcl_NW_006239071.1_prot_XP_006352444.1_17970 or lcl_NW_006239244.1_prot_XP_006360384.1_27933 or lcl_NW_006239244.1_prot_XP_015170286.1_27934

MetaCyc:glutamate-glutamine shuttle
1. L-glutamate:ferredoxin oxidoreductase (transaminating) (R00021), EC 1.4.7.1
   alpha-Ketoglutarate, 2-Oxoglutarate + Glutamine + 2 H+, proton + 2 Reduced ferredoxin → 2 Glutamate + 2 Oxidized ferredoxin  (chloroplast)
   Genes: LOC102580516 or lcl_NW_006239051.1_prot_XP_006350562.1_15651 or lcl_NW_006239051.1_prot_XP_015165627.1_15650 or lcl_NW_006239051.1_prot_XP_015165628.1_15652 or lcl_NW_006239379.1_prot_XP_006363768.1_32156
2. Gln synthetase (GlnS_h), EC 6.3.1.2
   Adenosine 5-triphosphate + Ammonia + Glutamate → Adenosine 5-diphosphate + Orthophosphate + Glutamine + H+, proton  (chloroplast)
   Genes: LOC102603663 or lcl_NW_006238936.1_prot_NP_001275177.1_1794 or lcl_NW_006239010.1_prot_XP_006346760.1_10915 or lcl_NW_006239071.1_prot_XP_006352444.1_17970 or lcl_NW_006239244.1_prot_XP_006360384.1_27933 or lcl_NW_006239244.1_prot_XP_015170286.1_27934

Isoquinoline alkaloid biosynthesis
1. 1,2-benzenediol:oxygen oxidoreductase (R00031), EC 1.10.3.1, 1.14.18.1
   O2, oxygen + 2 L-Tyrosine → 2 3,4-Dihydroxy-L-phenylalanine  (chloroplast)
   Genes: LOC102604380 or PPO
2. S-adenosyl-L-methionine:(S)-scoclaurine 9-O-methyltransferase (R03835), EC 2.1.1.117
   S-Adenosylmethionine + (S)-Scoulerine → Adenosylhomocysteine + H+, proton + Isocorypalmine  (chloroplast)
   Genes: lcl_NC_008096.2_prot_YP_635689.2_37953 or lcl_NC_008096.2_prot_YP_635689.2_71
   Note: Evidence and GPR from Uniprot or BRENDA

MetaCyc:L-glutamate biosynthesis IV
1. L-glutamate:NAD+ oxidoreductase (transaminating) (R00093), EC 1.4.1.14
   NADH + alpha-Ketoglutarate, 2-Oxoglutarate + Glutamine + H+, proton → NAD+ + 2 Glutamate  (chloroplast)
   Genes: lcl_NW_006239051.1_prot_XP_006350562.1_15651 or lcl_NW_006239051.1_prot_XP_015165627.1_15650 or lcl_NW_006239051.1_prot_XP_015165628.1_15652

MetaCyc:ammonia assimilation cycle I
1. L-glutamate:NAD+ oxidoreductase (transaminating) (R00093), EC 1.4.1.14
   NADH + alpha-Ketoglutarate, 2-Oxoglutarate + Glutamine + H+, proton → NAD+ + 2 Glutamate  (chloroplast)
   Genes: lcl_NW_006239051.1_prot_XP_006350562.1_15651 or lcl_NW_006239051.1_prot_XP_015165627.1_15650 or lcl_NW_006239051.1_prot_XP_015165628.1_15652
2. Gln synthetase (GlnS_h), EC 6.3.1.2
   Adenosine 5-triphosphate + Ammonia + Glutamate → Adenosine 5-diphosphate + Orthophosphate + Glutamine + H+, proton  (chloroplast)
   Genes: LOC102603663 or lcl_NW_006238936.1_prot_NP_001275177.1_1794 or lcl_NW_006239010.1_prot_XP_006346760.1_10915 or lcl_NW_006239071.1_prot_XP_006352444.1_17970 or lcl_NW_006239244.1_prot_XP_006360384.1_27933 or lcl_NW_006239244.1_prot_XP_015170286.1_27934

MetaCyc:glutathione-peroxide redox reactions
1. glutathione:NADP+ oxidoreductase (R00115), EC 1.8.1.7
   NADPH + H+, proton + Glutathione disulfide → NADP+ + 2 Glutathione  (chloroplast)
   Genes: LOC102581092

MetaCyc:UTP and CTP de novo biosynthesis
1. ATP:UMP phosphotransferase (R00158), EC 2.7.4.14, 2.7.4.22
   Adenosine 5-triphosphate + Uridine 5-phosphate ⇌ Adenosine 5-diphosphate + Uridine diphosphate  (chloroplast)
   Genes: LOC102587515
2. ATP:UDP phosphotransferase (R00156), EC 2.7.4.6
   Adenosine 5-triphosphate + Uridine diphosphate → Adenosine 5-diphosphate + Uridine triphosphate  (chloroplast)
   Genes: LOC102594235 or LOC102604726 or lcl_NW_006238976.1_prot_NP_001274858.1_7223

MetaCyc:glycine degradation
1. L-serine ammonia-lyase (R00220), EC 4.3.1.19, 4.3.1.17
   Serine → Ammonia + Pyruvate  (chloroplast)
   Genes: LOC102583664 or LOC102592163 or LOC102594300 or TD

MetaCyc:ethanol degradation II
1. Acetate:CoA ligase (AMP-forming) (R00235), EC 6.2.1.1
   Adenosine 5-triphosphate + CoA + Acetate → Diphosphate, Pyrophosphate + Adenosine 5-monophosphate + [FA0705] CoA 2:0 [Acetyl coenzyme A]  (chloroplast)
   Genes: lcl_NW_006238930.1_prot_XP_006338753.1_1038 or lcl_NW_006238982.1_prot_XP_006344535.1_8085

MetaCyc:L-glutamine degradation I
1. L-glutamine amidohydrolase (R00256), EC 1.4.7.1, 2.6.1.85, 6.3.4.2, 6.3.5.5
   H2O, water + Glutamine → Ammonia + Glutamate  (chloroplast)
   Genes: LOC102580516 or LOC102604705 or lcl_NW_006239051.1_prot_XP_006350562.1_15651 or lcl_NW_006239051.1_prot_XP_015165627.1_15650 or lcl_NW_006239051.1_prot_XP_015165628.1_15652 or lcl_NW_006239379.1_prot_XP_006363768.1_32156

MetaCyc:L-alanine biosynthesis II
1. L-alanine:2-oxoglutarate aminotransferase (R00258), EC 2.6.1.2
   alpha-Ketoglutarate, 2-Oxoglutarate + L-Alanine ⇌ Pyruvate + Glutamate  (chloroplast)
   Genes: LOC102601418 or lcl_NW_006238964.1_prot_XP_006342897.1_6063 or lcl_NW_006238964.1_prot_XP_015162214.1_6062 or lcl_NW_006239026.1_prot_XP_015164735.1_13091 or lcl_NW_006239169.1_prot_XP_006357426.1_24298 or lcl_NW_006239172.1_prot_XP_006357614.1_24517

MetaCyc:L-alanine degradation II (to D-lactate)
1. L-alanine:2-oxoglutarate aminotransferase (R00258), EC 2.6.1.2
   alpha-Ketoglutarate, 2-Oxoglutarate + L-Alanine ⇌ Pyruvate + Glutamate  (chloroplast)
   Genes: LOC102601418 or lcl_NW_006238964.1_prot_XP_006342897.1_6063 or lcl_NW_006238964.1_prot_XP_015162214.1_6062 or lcl_NW_006239026.1_prot_XP_015164735.1_13091 or lcl_NW_006239169.1_prot_XP_006357426.1_24298 or lcl_NW_006239172.1_prot_XP_006357614.1_24517
2. L-glutamate:NAD+ oxidoreductase (deaminating) (R00243), EC 1.4.1.14, 1.4.1.2, 1.4.1.3
   H2O, water + NAD+ + Glutamate ⇌ NADH + Ammonia + alpha-Ketoglutarate, 2-Oxoglutarate + H+, proton  (chloroplast)
   Genes: lcl_NW_006239051.1_prot_XP_006350562.1_15651 or lcl_NW_006239051.1_prot_XP_015165627.1_15650 or lcl_NW_006239051.1_prot_XP_015165628.1_15652
   Note: Imported from aragem model, gpr from Uniprot

MetaCyc:L-alanine degradation III
1. L-alanine:2-oxoglutarate aminotransferase (R00258), EC 2.6.1.2
   alpha-Ketoglutarate, 2-Oxoglutarate + L-Alanine ⇌ Pyruvate + Glutamate  (chloroplast)
   Genes: LOC102601418 or lcl_NW_006238964.1_prot_XP_006342897.1_6063 or lcl_NW_006238964.1_prot_XP_015162214.1_6062 or lcl_NW_006239026.1_prot_XP_015164735.1_13091 or lcl_NW_006239169.1_prot_XP_006357426.1_24298 or lcl_NW_006239172.1_prot_XP_006357614.1_24517

MetaCyc:reactive oxygen species degradation
1. superoxide:superoxide oxidoreductase (R00275), EC 1.15.1.1
   2 H+, proton + 2 Superoxide ⇌ O2, oxygen + Hydrogen peroxide  (chloroplast)
   Genes: LOC102577566 or LOC102589895 or LOC102594810 or LOC102605869

MetaCyc:superoxide radicals degradation
1. superoxide:superoxide oxidoreductase (R00275), EC 1.15.1.1
   2 H+, proton + 2 Superoxide ⇌ O2, oxygen + Hydrogen peroxide  (chloroplast)
   Genes: LOC102577566 or LOC102589895 or LOC102594810 or LOC102605869

MetaCyc:malate-oxaloacetate shuttle I
1. (S)-malate:NAD+ oxidoreductase (R00342), EC 1.1.1.37
   NAD+ + Malate ⇌ NADH + Oxaloacetate + H+, proton  (chloroplast)
   Genes: LOC102586760 or LOC102594993 or LOC102598930

MetaCyc:malate-oxaloacetate shuttle II
1. (S)-malate:NAD+ oxidoreductase (R00342), EC 1.1.1.37
   NAD+ + Malate ⇌ NADH + Oxaloacetate + H+, proton  (chloroplast)
   Genes: LOC102586760 or LOC102594993 or LOC102598930
2. (S)-malate:NADP+ oxidoreductase (R00343), EC 1.1.1.82
   NADP+ + Malate ⇌ NADPH + Oxaloacetate + H+, proton  (chloroplast)
   Genes: LOC102582818 or lcl_NW_006239290.1_prot_XP_006361712.1_29584

MetaCyc:L-aspartate biosynthesis
1. L-Aspartate:2-oxoglutarate aminotransferase (R00355), EC 2.6.1.1
   alpha-Ketoglutarate, 2-Oxoglutarate + Aspartate ⇌ Glutamate + Oxaloacetate  (chloroplast)
   Genes: LOC102605614 or lcl_NW_006238996.1_prot_NP_001274906.1_9469 or lcl_NW_006238996.1_prot_XP_006345635.1_9468

MetaCyc:L-aspartate degradation I
1. L-Aspartate:2-oxoglutarate aminotransferase (R00355), EC 2.6.1.1
   alpha-Ketoglutarate, 2-Oxoglutarate + Aspartate ⇌ Glutamate + Oxaloacetate  (chloroplast)
   Genes: LOC102605614 or lcl_NW_006238996.1_prot_NP_001274906.1_9469 or lcl_NW_006238996.1_prot_XP_006345635.1_9468

MetaCyc:L-homoserine biosynthesis
1. ATP:L-aspartate 4-phosphotransferase (R00480), EC 2.7.2.4
   Adenosine 5-triphosphate + Aspartate → Adenosine 5-diphosphate + Aspartyl-4-phosphate  (chloroplast)
   Genes: LOC102583425 or LOC102596625 or LOC102605445 or lcl_NW_006239395.1_prot_XP_006364050.1_32521 or lcl_NW_006239395.1_prot_XP_006364051.1_32520
2. L-Aspartate-4-semialdehyde:NADP+ oxidoreductase (phosphorylating) (R02291), EC 1.2.1.11
   NADP+ + Orthophosphate + Aspartate 4-semialdehyde ⇌ NADPH + H+, proton + Aspartyl-4-phosphate  (chloroplast)
   Genes: LOC102596301

MetaCyc:CMP phosphorylation
1. ATP:CMP phosphotransferase (R00512), EC 2.7.4.14, 2.7.4.25
   Adenosine 5-triphosphate + Cytidine 5-monophosphate ⇌ Adenosine 5-diphosphate + CDP  (chloroplast)
   Note: Imported from aragem model, gpr from Uniprot
2. ATP:CDP phosphotransferase (R00570), EC 2.7.4.6
   Adenosine 5-triphosphate + CDP → Adenosine 5-diphosphate + Cytidine triphosphate  (chloroplast)
   Genes: LOC102594235 or LOC102604726 or lcl_NW_006238976.1_prot_NP_001274858.1_7223

MetaCyc:L-cysteine biosynthesis I
1. acetyl-CoA:L-serine O-acetyltransferase (R00586), EC 2.3.1.30
   [FA0705] CoA 2:0 [Acetyl coenzyme A] + Serine → CoA + O-Acetyl-L-serine  (chloroplast)
   Genes: LOC102595199 or LOC102605877
2. O3-acetyl-L-serine:hydrogen-sulfide 2-amino-2-carboxyethyltransferase; (R00897), EC 2.5.1.47
   Hydrosulfide + O-Acetyl-L-serine → Acetate + Cysteine  (chloroplast)
   Genes: LOC102577558

MetaCyc:glycerol-3-phosphate shuttle
1. sn-Glycerol-3-phosphate:NAD+ 2-oxidoreductase (R00842), EC 1.1.1.8
   NADH + H+, proton + Dihydroxyacetone phosphate → NAD+ + sn-Glycerol 3-phosphate  (chloroplast)
   Genes: lcl_NW_006239165.1_prot_XP_006357169.1_23979 or lcl_NW_006239204.1_prot_XP_006358743.1_25982

MetaCyc:glutathione biosynthesis
1. L-glutamate:L-cysteine gamma-ligase (ADP-forming) (R00894), EC 6.3.2.2
   Adenosine 5-triphosphate + Glutamate + Cysteine → Adenosine 5-diphosphate + Orthophosphate + gamma-L-Glutamyl-L-cysteine  (chloroplast)
   Genes: LOC102600891
2. gamma-L-glutamyl-L-cysteine:glycine ligase (ADP-forming) (R00497), EC 6.3.2.3
   Adenosine 5-triphosphate + Glycine + gamma-L-Glutamyl-L-cysteine → Adenosine 5-diphosphate + Orthophosphate + Glutathione + 2 H+, proton  (chloroplast)
   Genes: LOC102589405
   Note: Imported from aragem model, gpr from Uniprot

MetaCyc:beta-alanine biosynthesis II
1. 3-hydroxypropanoate:NAD+ oxidoreductase (R01608), EC 1.1.1.59
   NAD+ + 3-Hydroxypropanoate ⇌ NADH + H+, proton + 3-Oxopropanoate  (chloroplast)
   Note: Evidence and GPR from Uniprot or BRENDA
2. Propanoate:CoA ligase (AMP-forming) (R00925), EC 6.2.1.1
   Adenosine 5-triphosphate + CoA + 4 H+, proton + Propanoate → Diphosphate, Pyrophosphate + Adenosine 5-monophosphate + Propanoyl-CoA  (chloroplast)
   Genes: lcl_NW_006238930.1_prot_XP_006338753.1_1038 or lcl_NW_006238982.1_prot_XP_006344535.1_8085

MetaCyc:pentose phosphate pathway (non-oxidative branch) I
1. D-Fructose 6-phosphate:D-glyceraldehyde-3-phosphate glycolaldehyde transferase (R01067), EC 2.2.1.1
   D-Fructose 6-phosphate + Glyceraldehyde 3-phosphate ⇌ 2 H+, proton + Xylulose 5-phosphate + Erythrose 4-phosphate  (chloroplast)
   Genes: LOC102588555 or TK or lcl_NW_006238995.1_prot_XP_006345515.1_9323 or lcl_NW_006239830.1_prot_NP_001275202.1_37287
2. D-Ribulose-5-phosphate 3-epimerase (R01529), EC 5.1.3.1
   Ribulose 5-phosphate ⇌ Xylulose 5-phosphate  (chloroplast)
   Genes: LOC102594969 or lcl_NW_006239421.1_prot_XP_006364582.1_33193

MetaCyc:adenosine deoxyribonucleotides de novo biosynthesis I
1. ATP:dADP phosphotransferase (R01137), EC 2.7.4.6
   Adenosine 5-triphosphate + dADP → Adenosine 5-diphosphate + dATP  (chloroplast)
   Genes: LOC102594235 or LOC102604726 or lcl_NW_006238976.1_prot_NP_001274858.1_7223

MetaCyc:photosynthesis light reactions I (plastocyanin)
1. Ferredoxin:NADP+ oxidoreductase (R01195), EC 1.18.1.2
   NADP+ + H+, proton + 2 Reduced ferredoxin ⇌ NADPH + 2 Oxidized ferredoxin  (chloroplast)
   Genes: At1g20020 and At5g66190

MetaCyc:L-phenylalanine biosynthesis III (cytosolic, plants)
1. prephenate hydro-lyase (decarboxylating; phenylpyruvate-forming) (R01373), EC 4.2.1.91, 4.2.1.51
   H+, proton + Prephenate ⇌ H2O, water + CO2, carbon dioxide + Phenylpyruvate  (chloroplast)
   Genes: LOC102579641 or LOC102599370 or LOC102602486 or lcl_NW_006239016.1_prot_XP_006347226.1_11503 or lcl_NW_006239029.1_prot_XP_006349131.2_13764

MetaCyc:L-citrulline degradation
1. ATP:carbamate phosphotransferase (R01395), EC 6.3.5.5
   Adenosine 5-triphosphate + Carbamate ⇌ Adenosine 5-diphosphate + H+, proton + Carbamoyl phosphate  (chloroplast)
   Genes: LOC102604705 or lcl_NW_006239492.1_prot_XP_006365761.2_34658
2. Carbamoyl-phosphate:L-ornithine carbamoyltransferase (R01398), EC 2.1.3.3
   L-Ornithine + Carbamoyl phosphate ⇌ Orthophosphate + L-Citrulline  (chloroplast)
   Genes: LOC102591304 or LOC102598576

MetaCyc:L-threonine biosynthesis
1. H-Ser kinase (HSerK_h), EC 2.7.1.39
   Adenosine 5-triphosphate + Homoserine → Adenosine 5-diphosphate + H+, proton + O-Phosphohomoserine  (chloroplast)
   Genes: LOC102600638 or LOC102602692
2. O-phospho-L-homoserine phosphate-lyase (adding water;L-threonine-forming) (R01466), EC 4.2.3.1
   H2O, water + O-Phosphohomoserine → Orthophosphate + L-Threonine  (chloroplast)
   Genes: LOC102591826 or TS or lcl_NW_006238964.1_prot_NP_001274994.1_6137 or lcl_NW_006238964.1_prot_XP_006342954.1_6136 or lcl_NW_006239169.1_prot_XP_006357395.1_24264 or lcl_NW_006239169.1_prot_XP_015168901.1_24265

MetaCyc:3-dehydroquinate biosynthesis I
1. Phosphoenolpyruvate:D-erythrose-4-phosphate C-(1-carboxyvinyl)transferase (phosphate hydrolysing, 2-carboxy-2-oxoethyl-forming) (R01826), EC 2.5.1.54
   H2O, water + Phosphoenolpyruvate + Erythrose 4-phosphate ⇌ Orthophosphate + 3-Deoxy-D-arabino-heptulosonate-7-phosphate  (chloroplast)
   Genes: LOC102592476 or LOC102603629 or SHKA or SHKB or lcl_NW_006239061.1_prot_XP_006351762.1_17113 or lcl_NW_006239078.1_prot_NP_001275399.1_18897 or lcl_NW_006239078.1_prot_XP_006353220.1_18898 or lcl_NW_006239353.1_prot_NP_001275361.1_31529 or lcl_NW_006239353.1_prot_XP_006363279.1_31528
2. 2-Dehydro-3-deoxy-D-arabino-heptonate 7-phosphate phosphate-lyase (cyclyzing) (R03083), EC 4.2.3.4
   3-Deoxy-D-arabino-heptulosonate-7-phosphate → Orthophosphate + 3-Dehydroquinate  (chloroplast)
   Genes: LOC102598775

MetaCyc:GDP-mannose biosynthesis
1. alpha-D-Glucose 6-phosphate ketol-isomerase (R02740), EC 5.3.1.9
   alpha-D-Glucose 6-phosphate ⇌ D-Fructose 6-phosphate  (chloroplast)
   Genes: LOC102585856 or lcl_NW_006238928.1_prot_XP_006338083.1_198
2. D-mannose-6-phosphate aldose-ketose-isomerase (R00772), EC 5.3.1.8
   2 H+, proton + D-Mannose 6-phosphate → D-Fructose 6-phosphate  (chloroplast)
   Genes: Potri.004G099100 or Potri.017G115500
   Note: Evidence and GPR from Uniprot or BRENDA

MetaCyc:sucrose degradation III (sucrose invertase)
1. alpha-D-Glucose 6-phosphate ketol-isomerase (R02740), EC 5.3.1.9
   alpha-D-Glucose 6-phosphate ⇌ D-Fructose 6-phosphate  (chloroplast)
   Genes: LOC102585856 or lcl_NW_006238928.1_prot_XP_006338083.1_198
2. ATP:D-fructose 6-phosphotransferase (R03920), EC 2.7.1.1, 2.7.1.4
   Adenosine 5-triphosphate + H+, proton + beta-D-Fructose ⇌ Adenosine 5-diphosphate + D-Fructose 6-phosphate  (chloroplast)
   Genes: LOC102593836

MetaCyc:gallate biosynthesis
1. 3-dehydroquinate hydro-lyase (R03084), EC 4.2.1.10
   3-Dehydroquinate ⇌ H2O, water + 3-Dehydroshikimate  (chloroplast)

MetaCyc:L-proline biosynthesis I (from L-glutamate)
1. (spontaneous) (R03314)
   L-glutamic ⇌ H2O, water + H+, proton + (S)-1-pyrroline-5-carboxylate  (chloroplast)

MetaCyc:L-proline biosynthesis III (from L-ornithine)
1. (spontaneous) (R03314)
   L-glutamic ⇌ H2O, water + H+, proton + (S)-1-pyrroline-5-carboxylate  (chloroplast)
2. L-ornithine:2-oxo-acid aminotransferase (R00667), EC 2.6.1.13
   alpha-Ketoglutarate, 2-Oxoglutarate + L-Ornithine + H+, proton ⇌ Glutamate + L-glutamic  (chloroplast)
   Note: Evidence and GPR from Uniprot or BRENDA

MetaCyc:L-proline degradation I
1. (spontaneous) (R03314)
   L-glutamic ⇌ H2O, water + H+, proton + (S)-1-pyrroline-5-carboxylate  (chloroplast)

MetaCyc:beta-carotene biosynthesis
1. carotenoid beta-end group lyase (decyclizing) (R05341), EC 5.5.1.19
   Lycopene → gamma-carotene  (chloroplast)
   Genes: LOC102595971 or LOC102601215 or lcl_NW_006239057.1_prot_XP_006351264.1_16478 or lcl_NW_006239057.1_prot_XP_006351266.1_16479 or lcl_NW_006239415.1_prot_XP_006364433.1_33008
2. carotenoid beta-end group lyase (decyclizing) (R03824), EC 5.5.1.19
   gamma-carotene → beta-Carotene  (chloroplast)
   Genes: LOC102595971 or LOC102601215 or lcl_NW_006239057.1_prot_XP_006351264.1_16478 or lcl_NW_006239057.1_prot_XP_006351266.1_16479 or lcl_NW_006239415.1_prot_XP_006364433.1_33008

MetaCyc:S-adenosyl-L-methionine salvage II
1. S-adenosyl-L-homocysteine hydrolase (R00192), EC 3.13.2.1
   H2O, water + Adenosylhomocysteine → Homocysteine + Adenosine  (chloroplast)
   Genes: Potri.001G320500 or Potri.017G059400
   Note: Evidence and GPR from Uniprot or BRENDA
2. 5-Methyltetrahydropteroyltri-L-glutamate:L-homocysteine S-methyltransferase (R04405), EC 2.1.1.14
   Homocysteine + 5-Methyltetrahydropteroyltri-L-glutamate → L-Methionine + Tetrahydropteroyltri-L-glutamate  (chloroplast)
   Genes: LOC102588440

MetaCyc:violaxanthin, antheraxanthin and zeaxanthin interconversion
1. zeaxanthin,NADH:oxygen oxidoreductase (R06946), EC 1.14.15.21
   O2, oxygen + 2 H+, proton + 2 Reduced ferredoxin + Zeaxanthin → H2O, water + 2 Oxidized ferredoxin + Antheraxanthin  (chloroplast)
2. zeaxanthin,NADH:oxygen oxidoreductase (R06947), EC 1.14.15.21
   O2, oxygen + 2 H+, proton + 2 Reduced ferredoxin + Antheraxanthin → H2O, water + 2 Oxidized ferredoxin + Violaxanthin  (chloroplast)

MetaCyc:neoxanthin biosynthesis
1. violaxanthin-neoxanthin isomerase (epoxide-opening) (R06948), EC 5.3.99.9
   Violaxanthin ⇌ neoxanthin  (chloroplast)
2. rxn04758 (R06949), EC 1.14.15.24
   neoxanthin ⇌ 9'-cis-Neoxanthin  (chloroplast)
   Genes: lcl_NW_006239089.1_prot_XP_006353916.2_19738 or lcl_NW_006239239.1_prot_XP_006360197.1_27729

MetaCyc:abscisic acid biosynthesis
1. 9'-cis-Neoxanthin:9-cis-epoxycarotenoid dioxygenase (R06952), EC 1.13.11.51
   O2, oxygen + 9'-cis-Neoxanthin ⇌ Xanthoxin + C25-Allenic-apo-aldehyde  (chloroplast)
   Genes: LOC102577733

MetaCyc:zeaxanthin biosynthesis
1. beta-carotene,reduced ferredoxin [iron-sulfur] cluster:oxygen 3-oxidoreductase (R07558), EC 1.14.15.24
   O2, oxygen + 2 H+, proton + 2 Reduced ferredoxin + beta-Carotene → H2O, water + 2 Oxidized ferredoxin + beta-Cryptoxanthin  (chloroplast)
   Genes: lcl_NW_006239089.1_prot_XP_006353916.2_19738 or lcl_NW_006239239.1_prot_XP_006360197.1_27729
2. beta-cryptoxanthin,reduced ferredoxin [iron-sulfur] cluster:oxygen 3-oxidoreductase (R07559), EC 1.14.15.24
   O2, oxygen + 2 H+, proton + 2 Reduced ferredoxin + beta-Cryptoxanthin → H2O, water + 2 Oxidized ferredoxin + Zeaxanthin  (chloroplast)
   Genes: lcl_NW_006239089.1_prot_XP_006353916.2_19738 or lcl_NW_006239239.1_prot_XP_006360197.1_27729

MetaCyc:GDP-alpha-D-glucose biosynthesis
1. Phosphoglucomutase (PGM_h), EC 5.4.2.2
   beta-D-glucose 6-phosphate ⇌ Glucose 1-phosphate  (chloroplast)
   Genes: LOC102585015 or lcl_NW_006238955.1_prot_NP_001275333.1_4834 or lcl_NW_006239173.1_prot_XP_006357632.1_24530 or lcl_NW_006239173.1_prot_XP_015169000.1_24531 or lcl_NW_006239332.1_prot_NP_001275281.1_30819
2. alpha-D-glucose 1,6-phosphomutase (R08639), EC 5.4.2.2
   2 H+, proton + Glucose 1-phosphate ⇌ D-Glucose 6-phosphate  (chloroplast)
   Genes: LOC102585015 or lcl_NW_006239332.1_prot_NP_001275281.1_30819

MetaCyc:UDP-alpha-D-glucose biosynthesis
1. Phosphoglucomutase (PGM_h), EC 5.4.2.2
   beta-D-glucose 6-phosphate ⇌ Glucose 1-phosphate  (chloroplast)
   Genes: LOC102585015 or lcl_NW_006238955.1_prot_NP_001275333.1_4834 or lcl_NW_006239173.1_prot_XP_006357632.1_24530 or lcl_NW_006239173.1_prot_XP_015169000.1_24531 or lcl_NW_006239332.1_prot_NP_001275281.1_30819
2. alpha-D-glucose 1,6-phosphomutase (R08639), EC 5.4.2.2
   2 H+, proton + Glucose 1-phosphate ⇌ D-Glucose 6-phosphate  (chloroplast)
   Genes: LOC102585015 or lcl_NW_006239332.1_prot_NP_001275281.1_30819

MetaCyc:ascorbate glutathione cycle
1. L-ascorbate peroxidase (R09540), EC 1.11.1.11
   Hydrogen peroxide + 2 Ascorbate → 2 H2O, water + 2 Monodehydroascorbate  (chloroplast)
   Genes: LOC102591426 or LOC102595667

MetaCyc:CO2 fixation into oxaloacetate (anaplerotic)
1. carbonate hydro-lyase (carbon-dioxide-forming) (R10092), EC 4.2.1.1
   H+, proton + Bicarbonate ⇌ H2O, water + CO2, carbon dioxide  (chloroplast)
   Genes: LOC102591490

MetaCyc:cyanate degradation
1. carbonate hydro-lyase (carbon-dioxide-forming) (R10092), EC 4.2.1.1
   H+, proton + Bicarbonate ⇌ H2O, water + CO2, carbon dioxide  (chloroplast)
   Genes: LOC102591490
2. carbamate hydro-lyase; (R03546), EC 4.2.1.104
   H+, proton + Bicarbonate + Cyanate → CO2, carbon dioxide + Carbamate  (chloroplast)
   Genes: Potri.010G068200
   Note: Evidence and GPR from Uniprot or BRENDA

MetaCyc:assimilatory sulfate reduction IV
1. ATP sulfurylase (ATPSL_h), EC 2.7.7.4
   Adenosine 5-triphosphate + Sulfate + H+, proton → Diphosphate, Pyrophosphate + Adenosine 5-phosphosulfate  (chloroplast)
   Genes: LOC102593381 or LOC102593763 or lcl_NW_006239139.1_prot_XP_006356042.1_22479 or lcl_NW_006239139.1_prot_XP_006356043.1_22480
2. SO3 reductase (SO3R_h), EC 1.8.7.1
   7 H+, proton + Sulfite + 6 Reduced ferredoxin → 3 H2O, water + 6 Oxidized ferredoxin + Hydrosulfide  (chloroplast)
   Genes: LOC102601168

MetaCyc:sulfate activation for sulfonation
1. ATP sulfurylase (ATPSL_h), EC 2.7.7.4
   Adenosine 5-triphosphate + Sulfate + H+, proton → Diphosphate, Pyrophosphate + Adenosine 5-phosphosulfate  (chloroplast)
   Genes: LOC102593381 or LOC102593763 or lcl_NW_006239139.1_prot_XP_006356042.1_22479 or lcl_NW_006239139.1_prot_XP_006356043.1_22480

UMP synthesis
1. CBP synthase (CBPS_h), EC 6.3.5.5
   H2O, water + 2 Adenosine 5-triphosphate + Glutamine + Bicarbonate → 2 Adenosine 5-diphosphate + Orthophosphate + Glutamate + 2 H+, proton + Carbamoyl phosphate  (chloroplast)
   Genes: lcl_NW_006239492.1_prot_XP_006365761.2_34658 and At3g27740

MetaCyc:L-glutamine biosynthesis I
1. Gln synthetase (GlnS_h), EC 6.3.1.2
   Adenosine 5-triphosphate + Ammonia + Glutamate → Adenosine 5-diphosphate + Orthophosphate + Glutamine + H+, proton  (chloroplast)
   Genes: LOC102603663 or lcl_NW_006238936.1_prot_NP_001275177.1_1794 or lcl_NW_006239010.1_prot_XP_006346760.1_10915 or lcl_NW_006239071.1_prot_XP_006352444.1_17970 or lcl_NW_006239244.1_prot_XP_006360384.1_27933 or lcl_NW_006239244.1_prot_XP_015170286.1_27934

glutamine synthesis
1. Gln synthetase (GlnS_h), EC 6.3.1.2
   Adenosine 5-triphosphate + Ammonia + Glutamate → Adenosine 5-diphosphate + Orthophosphate + Glutamine + H+, proton  (chloroplast)
   Genes: LOC102603663 or lcl_NW_006238936.1_prot_NP_001275177.1_1794 or lcl_NW_006239010.1_prot_XP_006346760.1_10915 or lcl_NW_006239071.1_prot_XP_006352444.1_17970 or lcl_NW_006239244.1_prot_XP_006360384.1_27933 or lcl_NW_006239244.1_prot_XP_015170286.1_27934

THF recycling
1. For dehydrogenase (ForDH_h), EC 1.2.1.2
   NADH + CO2, carbon dioxide ⇌ NAD+ + Formate  (chloroplast)
   Genes: lcl_NW_006238930.1_prot_NP_001274827.1_791
2. For-THF ligase (ForTHFL_h), EC 6.3.4.3
   Adenosine 5-triphosphate + Formate + 5,6,7,8-Tetrahydrofolate → Adenosine 5-diphosphate + Orthophosphate + 10-Formyltetrahydrofolate  (chloroplast)
   Genes: lcl_NW_006239095.1_prot_XP_006354188.1_20090

MetaCyc:NADP biosynthesis
1. NAD kinase (NADK_h), EC 2.7.1.23
   Adenosine 5-triphosphate + NAD+ → NADP+ + Adenosine 5-diphosphate + H+, proton  (chloroplast)
   Genes: LOC102581847

NADP synthesis
1. NAD kinase (NADK_h), EC 2.7.1.23
   Adenosine 5-triphosphate + NAD+ → NADP+ + Adenosine 5-diphosphate + H+, proton  (chloroplast)
   Genes: LOC102581847

MetaCyc:nitrate reduction II (assimilatory)
1. Fd-NO2 reductase (NO2R_h), EC 1.7.7.1
   8 H+, proton + Nitrite + 6 Reduced ferredoxin → 2 H2O, water + Ammonia + 6 Oxidized ferredoxin  (chloroplast)
   Genes: LOC102596437 or NIR

nitrate assimilation
1. Fd-NO2 reductase (NO2R_h), EC 1.7.7.1
   8 H+, proton + Nitrite + 6 Reduced ferredoxin → 2 H2O, water + Ammonia + 6 Oxidized ferredoxin  (chloroplast)
   Genes: LOC102596437 or NIR

pyrophosphate recycling
1. inorganic PPiase (PPiase_h), EC 3.6.1.1
   H2O, water + Diphosphate, Pyrophosphate → 2 Orthophosphate + H+, proton  (chloroplast)
   Genes: LOC102588545 or lcl_NW_006239390.1_prot_XP_006363960.1_32402

NAD synthesis
1. Quinolinate synthase (QS_h), EC 2.5.1.72
   Dihydroxyacetone phosphate + iminoaspartate → 2 H2O, water + Orthophosphate + H+, proton + quinolinate  (chloroplast)
   Genes: LOC102588438
2. quinolinic acid phosphoribosyltransferase (QAPRTase_h), EC 2.4.2.19
   2 H+, proton + 5-Phosphoribosyl 1-pyrophosphate + quinolinate → CO2, carbon dioxide + Diphosphate, Pyrophosphate + Nicotinic acid ribonucleotide  (chloroplast)
   Genes: LOC102580830

PRPP synthesis
1. R5P diphosphokinase (R5PDPK_h), EC 2.7.6.1
   Adenosine 5-triphosphate + D-Ribose 5-phosphate → Adenosine 5-monophosphate + H+, proton + 5-Phosphoribosyl 1-pyrophosphate  (chloroplast)
   Genes: LOC102584227 or LOC102597996 or lcl_NW_006238951.1_prot_XP_006341335.1_4182 or lcl_NW_006239198.1_prot_XP_006358575.1_25749

pyruvate decarboxylation
1. Pyr dehydrogenase (PyrDH2_h), EC 1.2.4.1
   (R)-N6-lipoyl-L-lysyl-[protein] + 2-(alpha-Hydroxyethyl)thiamine diphosphate → ThPP, Thiamine pyrophosphate + (R)-N6-(S8-acetyldihydrolipoyl)-L-lysine residue  (chloroplast)
   Genes: LOC102588815 or LOC102601242 or LOC102604284 or LOC102606109 or lcl_NW_006238988.1_prot_XP_006345233.1_8970 or lcl_NW_006239012.1_prot_XP_006346842.1_11034 or lcl_NW_006239113.1_prot_XP_006355008.1_21145 or lcl_NW_006239113.1_prot_XP_015167621.1_21144
2. DHL acetyltransferase (DHLAcT_h), EC 2.3.1.12
   CoA + (R)-N6-(S8-acetyldihydrolipoyl)-L-lysine residue ⇌ [FA0705] CoA 2:0 [Acetyl coenzyme A] + (R)-N6-dihydrolipoyl-L-lysyl-(protein)  (chloroplast)
   Genes: LOC102589456

MetaCyc:UDP-alpha-D-galactose biosynthesis
1. UDPG epimerase (UGE_h), EC 5.1.3.2
   UDP-Glucose ⇌ UDP-alpha-D-galactose  (chloroplast)

UDP-galactose synthesis
1. UDPG epimerase (UGE_h), EC 5.1.3.2
   UDP-Glucose ⇌ UDP-alpha-D-galactose  (chloroplast)

lysophosphatidic acid synthesis, chloroplast
1. glycerol 3-phosphate acyltransferase (GPAT_h1), EC 2.3.1.15
   sn-Glycerol 3-phosphate [chloroplast] + [FA0706] 16:0-acp [Hexadecanoyl-[acyl-carrier-protein]] [chloroplast] → holo-[acyl-carrier-protein] [chloroplast] + [GP1005] LPA(16:0/0:0) [chloroplastMembrane]
   Genes: LOC102582761
   Evidence: PMID 16774646
2. glycerol 3-phosphate acyltransferase (GPAT_h2), EC 2.3.1.15
   sn-Glycerol 3-phosphate [chloroplast] + [FA0706] 18:1(9Z)-acp [Oleoyl-(acyl-carrier-protein)] [chloroplast] → holo-[acyl-carrier-protein] [chloroplast] + [GP1005] LPA(18:1(9Z)/0:0), prokaryotic [chloroplastMembrane]
   Genes: LOC102582761
   Evidence: PMID 16774646